One subsystem of Generated from BioCyc Pathway/Genome Database (SMRUCC/GCModeller), a genome-scale metabolic model of an organism or community that the file does not name: 8 reactions and 8 genes.

- UDP-alpha-D-glucose + di-trans,octa-cis-undecaprenyl phosphate → UMP + alpha-D-glucopyranosyl-diphosphoundecaprenol in the CCO-CYTOSOL. GumD (EC 2.7.8.31), encoded by XC_1660.
- alpha-D-glucopyranosyl-diphosphoundecaprenol + UDP-alpha-D-glucose → beta-D-glucosyl-(1,4)-alpha-D-glucosyl-diphosphoundecaprenol + UDP + H+ in the CCO-CYTOSOL. alpha-D-glucopyranosyl-diphosphoundecaprenol glucosyltransferase (EC 2.4.1.-), encoded by XC_1669.
- GDP-alpha-D-mannose + beta-D-glucosyl-(1,4)-alpha-D-glucosyl-diphosphoundecaprenol → GDP + alpha-D-mannosyl-(1,3)-beta-D-glucosyl-(1,4)-alpha-D-glucosyl-diphosphoundecaprenol + H+ in the CCO-CYTOSOL. AceA (EC 2.4.1.252), encoded by XC_1664.
- UDP-alpha-D-glucuronate + alpha-D-mannosyl-(1,3)-beta-D-glucosyl-(1,4)-alpha-D-glucosyl-diphosphoundecaprenol → UDP + beta-D-glucuronate-(1,2)-alpha-D-mannosyl-(1,3)-beta-D-glucosyl-(1,4)-alpha-D-glucosyl-diphosphoundecaprenol + H+ in the CCO-CYTOSOL. D-Man-alpha-(1->3)-D-Glc-beta-(1->4)-D-Glc-alpha-1-diphosphoundecaprenol 2-beta-glucuronyltransferase (EC 2.4.1.264), encoded by XC_1667.
- GDP-alpha-D-mannose + beta-D-glucuronate-(1,2)-alpha-D-mannosyl-(1,3)-beta-D-glucosyl-(1,4)-alpha-D-glucosyl-diphosphoundecaprenol → GDP + D-Man-beta-(1->4)-GlcA-beta-(1->2)-D-Man-alpha-(1->3)-D-Glc-beta-(1->4)-D-Glc-alpha-1-diphospho-ditrans,octacis-undecaprenol + H+ in the CCO-CYTOSOL. GDP-mannose:GlcA-beta-(1->2)-D-Man-alpha-(1->3)-D-Glc-beta-(1->4)-D-Glc-alpha-1-diphospho-ditrans,octacis-undecaprenol 4-beta-mannosyltransferase (EC 2.4.1.251), encoded by XC_1665.
- D-Man-beta-(1->4)-GlcA-beta-(1->2)-D-Man-alpha-(1->3)-D-Glc-beta-(1->4)-D-Glc-alpha-1-diphospho-ditrans,octacis-undecaprenol + acetyl-CoA → D-Man-beta-(1->4)-GlcA-beta-(1->2)-6-O-acetyl-D-Man-alpha-(1->3)-D-Glc-beta-(1->4)-D-Glc-alpha-1-diphospho-ditrans,octacis-undecaprenol + CoA in the CCO-CYTOSOL. xanthan acetylase (GumF), encoded by XC_1662.
- D-Man-beta-(1->4)-GlcA-beta-(1->2)-6-O-acetyl-D-Man-alpha-(1->3)-D-Glc-beta-(1->4)-D-Glc-alpha-1-diphospho-ditrans,octacis-undecaprenol + acetyl-CoA → N-acetyl-beta-D-mannosyl-(1,4)-beta-D-glucoronate-(1,2)-alpha-N-acetyl-D-mannosyl-(1,3)-beta-D-glucosyl-(1,4)-alpha-D-glucosyl-diphosphoundecaprenol + CoA in the CCO-CYTOSOL. beta-D-mannose-(1,4)-beta-D-glucoronate-(1,2)-alpha-N-acetyl-D-mannosyl-(1,3)-beta-D-glucosyl-(1,4)-alpha-D-glucosyl-diphosphoundecaprenol mannosyl acetylase, encoded by XC_1663.
- D-Man-beta-(1->4)-GlcA-beta-(1->2)-6-O-acetyl-D-Man-alpha-(1->3)-D-Glc-beta-(1->4)-D-Glc-alpha-1-diphospho-ditrans,octacis-undecaprenol + phosphoenolpyruvate → 4,6-CH3(COO-)C-D-Man-beta-(1->4)-GlcA-beta-(1->2)-6-O-acetyl-D-Man-alpha-(1->3)-D-Glc-beta-(1->4)-D-Glc-alpha-1-diphospho-ditrans,octacis-undecaprenol + phosphate in the CCO-CYTOSOL. KPT (EC 2.5.1.95), encoded by XC_1668.

Genes: XC_1660, XC_1664, XC_1665, XC_1667, XC_1669, XC_1662, XC_1663, XC_1668

Subsystem: xanthan biosynthesis